A KEGG organism pathway
Organism: Mannheimia haemolytica D171 (Prokaryotes > Bacteria > other Gammaproteobacteria > Mannheimia)
Genes are placed on KEGG's reference pathway by orthology. The organism may not use every step.

[Reactions]
- Benzoyl phosphate => Benzoate. Benzoyl phosphate + H2O <=> Benzoate + Orthophosphate (R01421, EC 3.6.1.7). Catalysed by acylphosphatase: J450_09425.
- Phenol => 4-Hydroxybenzoate. 4-Hydroxybenzoate <=> Phenol + CO2 (R01238, EC 4.1.1.61). Catalysed by flavin prenyltransferase: J450_00370.

Name of this pathway: Aminobenzoate degradation - Mannheimia haemolytica D171
KEGG pathway mham00627
Class: Metabolism > Xenobiotics biodegradation and metabolism
